Methionine and cysteine metabolism in Eubacterium rectale M104/1
Subsystem of AGORA 1.03 Eubacterium rectale M104/1, a genome-scale metabolic model of Eubacterium rectale M104/1. It holds 11 reactions and 13 genes.

1. S-adenosylhomocysteine nucleosidase reversible (AHCYSNS_r), EC 3.2.2.9
   S-Adenosyl-L-homocysteine + Water <=> Adenine + S-Ribosyl-L-homocysteine  (cytosol)
   Genes: 657317.3.peg.1521

2. S-ribosylhomocysteine cleavage enzyme (RHCCE), EC 4.4.1.21
   S-Ribosyl-L-homocysteine => 4,5-dihydroxy-2,3-pentanedione + L-homocysteine  (cytosol)
   Genes: 657317.3.peg.1522

3. O-Acetyl-L-homoserine acetate-lyase (AHSERL3)
   O-Acetyl-L-homoserine + Reduced thioredoxin + thiosulfate(2-) <=> acetate + proton + L-homocysteine + Sulfite + Oxidized thioredoxin  (cytosol)
   Genes: 657317.3.peg.2313 or 657317.3.peg.2845 or 657317.3.peg.2858

4. cysteine synthase (Thiosulfate) (CYSS3r)
   O-Acetyl-L-serine + Reduced thioredoxin + thiosulfate(2-) <=> acetate + L-cysteine + proton + Sulfite + Oxidized thioredoxin  (cytosol)
   Genes: 657317.3.peg.1147 or 657317.3.peg.1415

5. Methionine Synthase (METS), EC 2.1.1.13
   5-Methyltetrahydrofolate + L-homocysteine => proton + L-methionine + 5,6,7,8-Tetrahydrofolate  (cytosol)
   Genes: 657317.3.peg.2315

6. Methionine Adenosyltransferase (METAT), EC 2.5.1.6
   ATP + Water + L-methionine => S-Adenosyl-L-methionine + hydrogenphosphate + Diphosphate  (cytosol)
   Genes: 657317.3.peg.3207

7. O-acetylhomoserine (thiol)-lyase (AHSERL2), EC 2.5.1.49
   O-Acetyl-L-homoserine + Hydrogen sulfide => acetate + proton + L-homocysteine  (cytosol)
   Genes: 657317.3.peg.2313 or 657317.3.peg.2845 or 657317.3.peg.2858

8. homoserine O-succinyltransferase (HSST), EC 2.3.1.46
   L-homoserine + Succinyl-CoA => Coenzyme A + O-Succinyl-L-homoserine  (cytosol)
   Genes: 657317.3.peg.379

9. O-succinylhomoserine lyase (H2S), irreversible (SHSL2), EC 2.5.1.-, 2.5.1.48
   Hydrogen sulfide + O-Succinyl-L-homoserine => proton + L-homocysteine + Succinate  (cytosol)
   Genes: 657317.3.peg.2313 or 657317.3.peg.2845 or 657317.3.peg.2858

10. Serine acetyltransferase (EC 2.3.1.30) (SERATi)
   Acetyl-CoA + L-serine => O-Acetyl-L-serine + Coenzyme A  (cytosol)
   Genes: 657317.3.peg.1207 or 657317.3.peg.1769 or 657317.3.peg.2166

11. cysteine synthase (CYSS), EC 2.5.1.47, 2.5.1.65
   O-Acetyl-L-serine + Hydrogen sulfide => acetate + L-cysteine + proton  (cytosol)
   Genes: 657317.3.peg.1147 or 657317.3.peg.1415